Ether lipid metabolism in Pseudomonas putida KT2440
Subsystem of Pseudomonas_putida_KT2440_SEED_model (Fxe/biomodels), a genome-scale metabolic model of Pseudomonas putida KT2440. It holds 6 reactions and 5 genes.
The model file names no subsystems; reactions are grouped by the subsystem or pathway that their identifiers have in BiGG, VMH, KEGG or MetaCyc, so a group may be only a fragment of its pathway.

- CDPcholine + 1-Alkyl-2-acylglycerol <-> CMP + H+ + 1-Radyl-2-acyl-sn-glycero-3-phosphocholine in the cytosol_0. rxn07266 (EC 2.7.8.2), encoded by NP_743667.1.
- CMP + 2 H+ + Plasmenylethanolamine <-> CDPethanolamine + 1-Alkenyl-2-acylglycerol in the cytosol_0. rxn07261 (EC 2.7.8.1), encoded by PP_1334 or NP_743493.1.
- CDPethanolamine + 1-Alkyl-2-acylglycerol <-> CMP + 2 H+ + 1-Alkyl-2-acylglycerophosphoethanolamine in the cytosol_0. CDPethanolamine 1 alkyl 2 acylglycerol ethanolaminephosphotransferase (EC 2.7.8.1), encoded by NP_743493.1 or PP_1334.
- CDPcholine + 1-Alkenyl-2-acylglycerol <-> CMP + H+ + Plasmenylcholine in the cytosol_0. CDPcholine:1-alkenyl-2-acylglycerol cholinephosphotransferase (EC 2.7.8.22), encoded by NP_743838.1.
- CDPcholine + 1-Alkyl-2-acetyl-sn-glycerol <-> CMP + H+ + 2-Acetyl-1-alkyl-sn-glycero-3-phosphocholine in the cytosol_0. CDP-choline:1-alkyl-2-acetylglycerol cholinephosphotransferase (EC 2.7.8.2), encoded by NP_743667.1.
- Acetyl-CoA + 1-Alkyl-sn-glycero-3-phosphate <-> CoA + 2-Acetyl-1-alkyl-sn-glycero-3-phosphate in the cytosol_0. Acetyl-CoA:1-alkyl-sn-glycero-3-phosphate 2-O-acetyltransferase (EC 2.3.1.105), encoded by PP_4479.

Genes: NP_743667.1, PP_1334, NP_743493.1, PP_4479, NP_743838.1